De Novo Triacylglycerol Biosynthesis TG(18:0/22:0/22:5(4Z,7Z,10Z,13Z,16Z)) (SMP0066056, PW067066)

Organism: Mus musculus
Category: Metabolic

Summary:
A triglyceride (TG, triacylglycerol, TAG, or triacylglyceride) is an ester derived from glycerol and three fatty acids. Triglycerides are the main constituents of body fat in humans and other animals, as well as vegetable fat. They are also present in the blood to enable the bidirectional transference of adipose fat and blood glucose from the liver, and are a major component of human skin oils (Wikipedia). De novo biosynthesis of triglycerides is also known as the phosphatidic acid pathway, and it is mainly associated with the liver and adipose tissue. All membrane-localized enzymes are coloured dark green in the image. First, dihydroxyacetone phosphate (or glycerone phosphate) from glycolysis is used by the cytosolic enzyme glycerol-3-phosphate dehydrogenase [NAD(+)] to synthesize sn-glycerol 3-phosphate. Second, the mitochondrial outer membrane enzyme glycerol-3-phosphate acyltransferase esterifies an acyl-group to the sn-1 position of sn-glycerol 3-phosphate to form 1-acyl-sn-glycerol 3-phosphate (lysophosphatidic acid or LPA). The next three steps are localized to the endoplasmic reticulum membrane. The enzyme 1-acyl-sn-glycerol-3-phosphate acyltransferase converts LPA into phosphatidic acid (1,2-diacyl-sn-glycerol 3-phosphate) by esterifying an acyl-group to the sn-2 position of the glycerol backbone. Next, magnesium-dependent phosphatidate phosphatase catalyzes the conversion of phosphatidic acid into diacylglycerol. Last, the enzyme diacylglycerol O-acyltransferase synthesizes triacylglycerol from diacylglycerol and a fatty acyl-CoA.

Reactions and transport:
1. NADH + Dihydroxyacetone phosphate + Hydrogen Ion => NAD + Glycerol 3-phosphate; enzyme: Glycerol-3-phosphate dehydrogenase [NAD(+)], cytoplasmic (Gpd1)
2. Stearoyl-CoA + Glycerol 3-phosphate => Coenzyme A + LPA(18:0/0:0); enzyme: Glycerol-3-phosphate acyltransferase 1, mitochondrial (Gpam)
3. Transport: LPA(18:0/0:0) [Mitochondrial Outer Membrane] => LPA(18:0/0:0) [Endoplasmic Reticulum Membrane]
4. LPA(18:0/0:0) + Docosanoyl-CoA => Coenzyme A + PA(18:0/22:0); enzyme: 1-acyl-sn-glycerol-3-phosphate acyltransferase beta (Agpat2)
5. Water + PA(18:0/22:0) => DG(18:0/22:0/0:0) + Phosphate; enzyme: Phosphatidate phosphatase LPIN1 (Lpin1)
6. DG(18:0/22:0/0:0) + Osbondoyl-CoA => Coenzyme A + TG(18:0/22:0/22:5(4Z,7Z,10Z,13Z,16Z)); enzyme: Diacylglycerol O-acyltransferase 1 (Dgat1)

Linked pathways:
Glycolysis via Dihydroxyacetone phosphate

Proteins:
Diacylglycerol O-acyltransferase 1 (Dgat1, Q9Z2A7); Glycerol-3-phosphate acyltransferase 1, mitochondrial (Gpam, Q61586); Phosphatidate phosphatase LPIN1 (Lpin1, Q91ZP3); 1-acyl-sn-glycerol-3-phosphate acyltransferase beta (Agpat2, Q8K3K7); Glycerol-3-phosphate dehydrogenase [NAD(+)], cytoplasmic (Gpd1, P13707)

Metabolites:
Coenzyme A; DG(18:0/22:0/0:0); Dihydroxyacetone phosphate; Docosanoyl-CoA; Glycerol 3-phosphate; Hydrogen Ion; LPA(18:0/0:0); NAD; NADH; Osbondoyl-CoA; PA(18:0/22:0); Phosphate; Stearoyl-CoA; TG(18:0/22:0/22:5(4Z,7Z,10Z,13Z,16Z)); Water